One subsystem of Generated by homology with MetaCyc database (JunGeng/Microbiota-D3), a genome-scale metabolic model of Roseburia hominis: 4 reactions and 4 genes.

- ATP + FMN + H+ → FAD + diphosphate in the system. FAD synthetase;FMN adenylyltransferase (EC 2.7.7.2), encoded by WP_014079847.1. Rhea 17238; KEGG R00161.
- D-ribulose 5-phosphate → 1-deoxy-L-glycero-tetrulose 4-phosphate + formate + H+ in the system. 3,4-dihydroxy-2-butanone-4-phosphate synthase;3,4-dihydroxy-2-butanone 4-phosphate synthase;3,4 dihydroxy-2-butanone-4-phosphate synthase (EC 4.1.99.12), encoded by WP_014081336.1. Rhea 18458; KEGG R07281.
- 5-amino-6-(D-ribitylamino)uracil + 1-deoxy-L-glycero-tetrulose 4-phosphate → 6,7-dimethyl-8-(1-D-ribityl)lumazine + H+ + phosphate + 2 H2O in the system. 6,7-dimethyl-8-ribityllumazine synthase (EC 2.5.1.78), encoded by WP_004844980.1. Rhea 26152; KEGG R04457.
- 2 6,7-dimethyl-8-(1-D-ribityl)lumazine + H+ → 5-amino-6-(D-ribitylamino)uracil + riboflavin in the system. riboflavine synthetase;riboflavin synthase;riboflaving synthase (EC 2.5.1.9), encoded by WP_014081337.1. Rhea 20773; KEGG R00066.

Subsystem: flavin biosynthesis II (archaea)